AGORA2 Streptococcus mitis SK1073: Aminosugar metabolism
Organism: Streptococcus mitis SK1073
18 reactions and 27 genes.

reaction | equation | compartment | EC | gene rule | PMID
N-Acetylglucosamine Kinase | N-acetyl-D-glucosamine + ATP -> N-acetyl-D-glucosamine 6-phosphate(2-) + ADP + H+ | cytosol | 2.7.1.59 | - | -
Phosphoacetylglucosamine Mutase | N-acetyl-D-glucosamine 6-phosphate(2-) <-> N-Acetyl-D-glucosamine 1-phosphate | cytosol | 5.4.2.3 | HMPREF9958_RS09810 or WP_000033109.1 | -
UDP-N-Acetylglucosamine Diphosphorylase | N-Acetyl-D-glucosamine 1-phosphate + H+ + UTP -> Diphosphate + UDP-N-acetyl-alpha-D-glucosamine(2-) | cytosol | 2.7.7.23 | 1008452.3.1870_5_4.peg | -
UDP-N-acetylglucosamine 2-epimerase | UDP-N-acetyl-alpha-D-glucosamine(2-) <-> UDP-N-acetyl-D-mannosamine | cytosol | 5.1.3.14 | - | -
beta-1,4-N-acetylmannosaminyltransferase | UDP-N-acetyl-D-mannosamine + Undecaprenyl diphospho N-acetyl-glucosamine <-> N-Acetyl-beta-D-mannosaminyl-1,4-N-acetyl-D- glucosaminyldiphosphoundecaprenol + H+ + UDP | cytosol | 2.4.1.187 | - | -
UDP-N-Acetylglucosamine 4-Epimerase | UDP-N-acetyl-alpha-D-glucosamine(2-) <-> UDP-N-acetyl-D-galactosamine(2-) | cytosol | 5.1.3.7 | HMPREF9958_RS03620 or HMPREF9958_RS03790 or WP_001156539.1 or WP_000996559.1 | -
UDP-N-acetylglucosamine 1-carboxyvinyltransferase (EC 2.5.1.7) | Phosphoenolpyruvate + UDP-N-acetyl-alpha-D-glucosamine(2-) <-> phosphate + UDP-N-acetyl-3-O-(1-carboxyvinyl)-D-glucosamine | cytosol | 2.5.1.7 | HMPREF9958_RS12005 or WP_001227091.1 or WP_000411894.1 or HMPREF9958_RS06140 | -
N-Acetylglucosamine-6-Phosphate Deacetylase | N-acetyl-D-glucosamine 6-phosphate(2-) + H2O -> Acetate + D-Glucosamine 6-phosphate | cytosol | 3.5.1.25 | HMPREF9958_RS04000 or WP_001134549.1 | -
Glucosamine-6-Phosphate Deaminase | D-Glucosamine 6-phosphate + H2O -> D-Fructose 6-phosphate + Ammonium | cytosol | 3.5.99.6 | HMPREF9958_RS11560 or WP_000864590.1 | -
Glutamine-Fructose-6-Phosphate Transaminase | D-Fructose 6-phosphate + L-glutamine -> D-Glucosamine 6-phosphate + L-glutamate | cytosol | 2.6.1.16 | 1008452.3.956.peg | -
N-acetylmannosamine 6-phosphate epimerase | N-acetyl-D-mannosamine 6-phosphate(2-) <-> N-acetyl-D-glucosamine 6-phosphate(2-) | cytosol | 5.1.3.9 | WP_001135676.1 or HMPREF9958_RS03270 | -
UDPglucosamine 4-epimerase | UDP-glucosamine <-> UDP-galactosamine | cytosol | - | HMPREF9958_RS03620 or WP_000996559.1 or WP_001156539.1 or HMPREF9958_RS03790 | -
UDPgalactopyranose mutase | UDP-D-galactose(2-) -> UDP-D-galacto-1,4-furanose | cytosol | 5.4.99.9 | HMPREF9958_RS05400 or WP_000496759.1 | -
N-Acetylneuraminate 9-Phosphate Pyruvate-Lyase (Pyruvate-Phosphorylating) | N-acetyl-D-mannosamine 6-phosphate(2-) + H2O + Phosphoenolpyruvate -> N-Acetylneuraminate 9-phosphate + phosphate | cytosol | 2.5.1.57 | WP_000707531.1 or WP_000003943.1 | -
N-acetylneuraminate synthase | N-acetyl-D-mannosamine + H2O + Phosphoenolpyruvate -> N-acetylneuraminate + phosphate | cytosol | 2.5.1.56, 4.1.3.19 | WP_000003943.1 or WP_000707531.1 | -
N-Acetylneuraminate lyase | N-acetylneuraminate -> N-acetyl-D-mannosamine + Pyruvate | cytosol | 4.1.3.3 | (WP_001281522.1 or HMPREF9958_RS03305) or (HMPREF9958_RS03305 or WP_001281522.1) | -
N-Acetyl-D-Mannosamine Kinase | N-acetyl-D-mannosamine + ATP -> N-acetyl-D-mannosamine 6-phosphate(2-) + ADP + H+ | cytosol | 2.7.1.60 | HMPREF9958_RS08770 or HMPREF9958_RS03310 | -
CMP Sialic Acid Synthase | N-acetylneuraminate + CTP -> CMP-N-acetyl-beta-neuraminate(2-) + Diphosphate | cytosol | 2.7.7.43 | HMPREF9958_RS10595 | -

Genes: HMPREF9958_RS09810, WP_000033109.1, WP_000707531.1, WP_000003943.1, WP_001281522.1, HMPREF9958_RS03305, HMPREF9958_RS04000, WP_001134549.1, WP_001135676.1, HMPREF9958_RS03270, HMPREF9958_RS08770, HMPREF9958_RS03310, HMPREF9958_RS10595, HMPREF9958_RS03620, WP_000996559.1, WP_001156539.1, HMPREF9958_RS03790, HMPREF9958_RS11560, WP_000864590.1, 1008452.3.956.peg, HMPREF9958_RS12005, WP_001227091.1, WP_000411894.1, HMPREF9958_RS06140, 1008452.3.1870_5_4.peg, HMPREF9958_RS05400, WP_000496759.1